One subsystem of Model Exported from COBRA Toolbox (Lishijiagg/GEMs-butyrate), a genome-scale metabolic model of Bacteroides fragilis 638R: 5 reactions and 32 genes.

1. b-galactosidase, EC 3.2.1.23
   Water + Lactose -> D-Galactose + D-glucose  (cytoplasm)
   Genes: 862962.26.peg.145 or 862962.26.peg.343 or 862962.26.peg.389 or 862962.26.peg.4026 or 862962.26.peg.339 or 862962.26.peg.840 or 862962.26.peg.3346 or 862962.26.peg.1942 or 862962.26.peg.639 or 862962.26.peg.29 or 862962.26.peg.1682 or 862962.26.peg.3209 or 862962.26.peg.3890 or 862962.26.peg.3208 or 862962.26.peg.929 or 862962.26.peg.934 or 862962.26.peg.732 or 862962.26.peg.4322 or 862962.26.peg.640 or 862962.26.peg.4284 or 862962.26.peg.1745

2. Galactokinase, EC 2.7.1.6
   ATP + D-Galactose -> ADP + D-galactopyranose 1-phosphate + proton  (cytoplasm)
   Genes: 862962.26.peg.1671

3. Galactose-1-Phosphate Uridylyltransferase, EC 2.7.7.10, 2.7.7.64
   D-galactopyranose 1-phosphate + proton + UTP <-> Diphosphate + UDP-D-galactose(2-)  (cytoplasm)
   KEGG R00502

4. UDPglucose 4-Epimerase, EC 5.1.3.2
   UDPglucose <-> UDP-D-galactose(2-)  (cytoplasm)
   Genes: 862962.26.peg.2668 or 862962.26.peg.809 or 862962.26.peg.2659 or 862962.26.peg.1461 or 862962.26.peg.1460 or 862962.26.peg.1903 or 862962.26.peg.1577 or 862962.26.peg.1462 or 862962.26.peg.2680 or 862962.26.peg.3907
   KEGG R00291

5. UDPglucose-Hexose-1-Phosphate Uridylyltransferase, EC 2.7.7.12
   D-galactopyranose 1-phosphate + UDPglucose <-> D-Glucose 1-phosphate + UDP-D-galactose(2-)  (cytoplasm)
   KEGG R00955

Subsystem: Galactose metabolism